SRR9206372.asm1 (Gibbons-Lab/2021_microbiome_course_data): Transport, extracellular
Organism: an organism or community that the file does not name
34 reactions and 20 genes.
The model file names no subsystems; reactions are grouped by the subsystem or pathway that their identifiers have in BiGG, VMH, KEGG or MetaCyc, so a group may be only a fragment of its pathway.

1. Acetaldehyde reversible transport
   Acetaldehyde [extracellular space] ⇌ Acetaldehyde [cytosol]
   Genes: none (spontaneous)

2. Transport of N-Acetyl-L-Glutamate, Diffusion
   N-Acetyl-L-glutamate [cytosol] ⇌ N-Acetyl-L-glutamate [extracellular space]

3. N-acetyl-D-mannosamine transport via PTS
   N-Acetyl-D-mannosamine [extracellular space] + Phosphoenolpyruvate [cytosol] → N-Acetyl-D-mannosamine 6-phosphate [cytosol] + Pyruvate [cytosol]
   Genes: k141_54_62

4. 2 oxoglutarate reversible transport via symport
   2-Oxoglutarate [extracellular space] + H+ [extracellular space] → 2-Oxoglutarate [cytosol] + H+ [cytosol]
   Genes: k141_16_204

5. L alanine reversible transport via proton symport
   L-Alanine [extracellular space] + H+ [extracellular space] → L-Alanine [cytosol] + H+ [cytosol]
   Genes: k141_43_153

6. Alanine-Sodium symporter
   L-Alanine [extracellular space] + Sodium [extracellular space] → L-Alanine [cytosol] + Sodium [cytosol]
   Genes: k141_43_153 or k141_43_234

7. L-asparagine transport in via sodium symport
   L-Asparagine [extracellular space] + Sodium [extracellular space] → L-Asparagine [cytosol] + Sodium [cytosol]
   Genes: k141_43_234

8. Benzoate transport (diffusion)
   Benzoate [extracellular space] ⇌ Benzoate [cytosol]
   Genes: none (spontaneous)

9. CAATPS
   ATP [cytosol] + 2 Calcium [cytosol] + H2O [cytosol] → ADP [cytosol] + 2 Calcium [extracellular space] + H+ [extracellular space] + Phosphate [cytosol]
   Genes: k141_17_9

10. CO2 transporter via diffusion
   CO2 [extracellular space] ⇌ CO2 [cytosol]
   Genes: k141_16_77 (can also be spontaneous)

11. Iron  II  transport
   Fe2+ [extracellular space] → Fe2+ [cytosol]
   Genes: k141_48_33 or k141_48_445 or k141_54_44 or k141_5_86

12. Formate transport via diffusion
   Formate [cytosol] → Formate [extracellular space]
   Genes: k141_24_169

13. Glycoaldehydye reversible transport
   Glycolaldehyde [extracellular space] ⇌ Glycolaldehyde [cytosol]

14. Glyceraldehyde facilitated diffusion
   D-Glyceraldehyde [extracellular space] ⇌ D-Glyceraldehyde [cytosol]
   Genes: k141_16_77

15. Glycerol transport via channel
   Glycerol [cytosol] ⇌ Glycerol [extracellular space]
   Genes: k141_16_77

16. Glycine reversible transport via proton symport
   Glycine [extracellular space] + H+ [extracellular space] → Glycine [cytosol] + H+ [cytosol]
   Genes: k141_43_153

17. Glycine transport via sodium symport
   Glycine [extracellular space] + Sodium [extracellular space] → Glycine [cytosol] + Sodium [cytosol]
   Genes: k141_43_153 or k141_43_234

18. Guanine transport
   Guanine [extracellular space] ⇌ Guanine [cytosol]
   Genes: k141_16_33

19. H2O transport via diffusion
   H2O [extracellular space] ⇌ H2O [cytosol]
   Genes: k141_16_77 (can also be spontaneous)

20. Lactose transport via proton symport
   H+ [extracellular space] + Lactose [extracellular space] → H+ [cytosol] + Lactose [cytosol]

21. D mannose transport in via proton symport
   H+ [extracellular space] + D-Mannose [extracellular space] → H+ [cytosol] + D-Mannose [cytosol]
   Genes: k141_35_19 or k141_43_125

22. Melibiose transport in via symport
   H+ [extracellular space] + Melibiose [extracellular space] → H+ [cytosol] + Melibiose [cytosol]

23. Nicotinic acid transport
   Nicotinate [extracellular space] ⇌ Nicotinate [cytosol]

24. Sodium proton antiporter  HNA is 11
   H+ [extracellular space] + Sodium [cytosol] → H+ [cytosol] + Sodium [extracellular space]
   Genes: k141_14_42 or k141_17_43 or k141_17_80 or k141_43_384

25. Nicotinamide acid uptake
   Nicotinamide [extracellular space] ⇌ Nicotinamide [cytosol]

26. Ammonia reversible transport
   Ammonium [extracellular space] ⇌ Ammonium [cytosol]
   Genes: k141_16_77

27. NO transport (diffusion)
   Nitric oxide [extracellular space] ⇌ Nitric oxide [cytosol]

28. Octadecenoate  n C181  transport in via uniport
   Octadecenoate (n-C18:1) [extracellular space] ⇌ Octadecenoate (n-C18:1) [cytosol]

29. Heme transport
   Protoheme [extracellular space] ⇌ Protoheme [cytosol]

30. Phosphate reversible transport via symport
   H+ [extracellular space] + Phosphate [extracellular space] → H+ [cytosol] + Phosphate [cytosol]
   Genes: k141_43_158

31. Spermidine transport in via proton antiport
   H+ [extracellular space] + Spermidine [cytosol] → H+ [cytosol] + Spermidine [extracellular space]
   Genes: k141_48_175

32. Thymine reversible transport via facilated diffusion
   Thymine [extracellular space] ⇌ Thymine [cytosol]
   Genes: k141_16_33

33. Uracil transport via facilated diffusion
   Uracil [extracellular space] ⇌ Uracil [cytosol]
   Genes: k141_16_33

34. Urea transport via facilitate diffusion
   Urea [extracellular space] ⇌ Urea [cytosol]

Genes: k141_54_62, k141_16_204, k141_43_153, k141_43_234, k141_17_9, k141_16_77, k141_48_33, k141_48_445, k141_54_44, k141_5_86, k141_24_169, k141_16_33, k141_35_19, k141_43_125, k141_14_42, k141_17_43, k141_17_80, k141_43_384, k141_43_158, k141_48_175